KBase model GCF_000801275.2: Transport, extracellular
Organism: Vibrio nigripulchritudo
4 reactions and 3 genes.
The model file names no subsystems; reactions are grouped by the subsystem or pathway that their identifiers have in BiGG, VMH, KEGG or MetaCyc, so a group may be only a fragment of its pathway.

1. Na+/Proline-L symporter
   L-Proline [extracellular space] + Na+ [extracellular space] <-> L-Proline [cytosol] + Na+ [cytosol]
   Genes: VIBNI_RS18870

2. L-lactate reversible transport via proton symport
   H+ [extracellular space] + L-Lactate [extracellular space] <-> H+ [cytosol] + L-Lactate [cytosol]
   Genes: VIBNI_RS22355

3. phosphate transport in/out via three Na+ symporter, EC 2.A.58.-.-
   Phosphate [extracellular space] + 3 Na+ [extracellular space] <-> Phosphate [cytosol] + 3 Na+ [cytosol]
   Genes: VIBNI_RS01720

4. calcium transport in/out via proton antiporter, EC 2.A.19.-.-
   Ca2+ [extracellular space] + H+ [cytosol] -> Ca2+ [cytosol] + H+ [extracellular space]

Genes: VIBNI_RS18870, VIBNI_RS22355, VIBNI_RS01720